beta-Alanine metabolism - Hymenobacter sp. DG25B
KEGG pathway hyd00410
Organism: Hymenobacter sp. DG25B (Prokaryotes > Bacteria > Bacteroidota > Hymenobacter)
Genes are placed on KEGG's reference pathway by orthology. The organism may not use every step.
Class: Metabolism > Metabolism of other amino acids

[Reactions]
* Propenoyl-CoA <=> 3-Hydroxypropionyl-CoA. 3-Hydroxypropionyl-CoA <=> Propenoyl-CoA + H2O (R03045, EC 4.2.1.17). Catalysed by enoyl-CoA hydratase: PK28_09005.
* beta-Alanine => Pantothenate. ATP + (R)-Pantoate + beta-Alanine <=> AMP + Diphosphate + Pantothenate (R02473, EC 6.3.2.1). Catalysed by pantoate--beta-alanine ligase: PK28_02080.
* L-Aspartate => beta-Alanine. L-Aspartate <=> beta-Alanine + CO2 (R00489, EC 4.1.1.11). Catalysed by aspartate 1-decarboxylase: PK28_02085.
